SRR9222289.asm1 (Gibbons-Lab/2021_microbiome_course_data): Purine and Pyrimidine Biosynthesis
Organism: an organism or community that the file does not name
27 reactions and 31 genes.
The model file names no subsystems; reactions are grouped by the subsystem or pathway that their identifiers have in BiGG, VMH, KEGG or MetaCyc, so a group may be only a fragment of its pathway.

1. Adenylosuccinate synthase, EC 6.3.4.4
   L-Aspartate + GTP + IMP → N6-(1,2-Dicarboxyethyl)-AMP + GDP + 2 H+ + Phosphate  (cytosol)
   Genes: k141_39_31
   Rhea 15753, 15754; KEGG R01135; MetaNetX MNXR95495

2. Adenylsuccinate lyase, EC 4.3.2.2
   N6-(1,2-Dicarboxyethyl)-AMP ⇌ AMP + Fumarate  (cytosol)
   Genes: k141_159_38
   Rhea 16853, 16854; KEGG R01083; MetaNetX MNXR95493

3. Adenylosuccinate lyase, EC 4.3.2.2
   (S)-2-[5-Amino-1-(5-phospho-D-ribosyl)imidazole-4-carboxamido]succinate ⇌ 5-Amino-1-(5-Phospho-D-ribosyl)imidazole-4-carboxamide + Fumarate  (cytosol)
   Genes: k141_159_38
   Rhea 23920, 23921; KEGG R04559; MetaNetX MNXR108966

4. Phosphoribosylaminoimidazolecarboxamide formyltransferase, EC 2.1.2.3
   10-Formyltetrahydrofolate + 5-Amino-1-(5-Phospho-D-ribosyl)imidazole-4-carboxamide ⇌ 5-Formamido-1-(5-phospho-D-ribosyl)imidazole-4-carboxamide + 5,6,7,8-Tetrahydrofolate  (cytosol)
   Genes: k141_137_149 or k141_40_67
   Rhea 22192, 22193; KEGG R04560; MetaNetX MNXR95639

5. IMP cyclohydrolase, EC 2.1.2.3, 3.5.4.10
   H2O + IMP ⇌ 5-Formamido-1-(5-phospho-D-ribosyl)imidazole-4-carboxamide  (cytosol)
   Genes: k141_137_149 or k141_40_67
   Rhea 18445, 18446; KEGG R01127; MetaNetX MNXR100783

6. Phosphoribosylglycinamide formyltransferase, EC 2.1.2.2
   10-Formyltetrahydrofolate + N1-(5-Phospho-D-ribosyl)glycinamide ⇌ N2-Formyl-N1-(5-phospho-D-ribosyl)glycinamide + H+ + 5,6,7,8-Tetrahydrofolate  (cytosol)
   Genes: k141_14_6 or k141_64_105
   Rhea 15053, 15054; KEGG R04325; MetaNetX MNXR99623

7. Phosphoribosylformylglycinamidine synthase, EC 6.3.5.3
   ATP + N2-Formyl-N1-(5-phospho-D-ribosyl)glycinamide + L-Glutamine + H2O → ADP + 2-(Formamido)-N1-(5-phospho-D-ribosyl)acetamidine + L-Glutamate + 2 H+ + Phosphate  (cytosol)
   Genes: k141_53_10
   Rhea 17129, 17130; MetaNetX MNXR138721

8. Phosphoribosylaminoimidazole synthase, EC 6.3.3.1
   ATP + 2-(Formamido)-N1-(5-phospho-D-ribosyl)acetamidine → ADP + 5-amino-1-(5-phospho-D-ribosyl)imidazole + H+ + Phosphate  (cytosol)
   Genes: k141_14_6
   Rhea 23032, 23033; MetaNetX MNXR138720

9. Phosphoribosylaminoimidazole carboxylase, EC 6.3.4.18
   5-amino-1-(5-phospho-D-ribosyl)imidazole + ATP + Bicarbonate → 5-phosphoribosyl-5-carboxyaminoimidazole + ADP + H+ + Phosphate  (cytosol)
   Genes: k141_148_11
   Rhea 19317, 19318; MetaNetX MNXR95644

10. Phosphoribosylaminoimidazole carboxylase (mutase rxn), EC 5.4.99.18
   5-amino-1-(5-phospho-D-ribosyl)imidazole-4-carboxylate ⇌ 5-phosphoribosyl-5-carboxyaminoimidazole  (cytosol)
   Genes: k141_148_11
   Rhea 13193, 13194; KEGG R07405; MetaNetX MNXR95645

11. Fumarate dependent DHORD, EC 1.3.98.1
   (S)-Dihydroorotate + Fumarate → Orotate + Succinate  (cytosol)
   Genes: k141_106_30 or k141_10_54 or k141_149_151
   Rhea 30059, 30060; KEGG R01867; MetaNetX MNXR97425

12. Orotate phosphoribosyltransferase, EC 2.4.2.10
   Orotidine 5'-phosphate + Diphosphate ⇌ Orotate + 5-Phospho-alpha-D-ribose 1-diphosphate  (cytosol)
   Genes: k141_75_6
   Rhea 10380, 10381; KEGG R01870; MetaNetX MNXR102231

13. Glutamine phosphoribosyldiphosphate amidotransferase, EC 2.4.2.14
   L-Glutamine + H2O + 5-Phospho-alpha-D-ribose 1-diphosphate → L-Glutamate + Diphosphate + 5-Phospho-beta-D-ribosylamine  (cytosol)
   Genes: k141_166_8 or k141_27_65
   Rhea 14905, 14906; KEGG R01072; MetaNetX MNXR100287

14. Phosphoribosylglycinamide synthase, EC 6.3.4.13
   ATP + Glycine + 5-Phospho-beta-D-ribosylamine ⇌ ADP + N1-(5-Phospho-D-ribosyl)glycinamide + H+ + Phosphate  (cytosol)
   Genes: k141_14_6
   KEGG R04144; MetaNetX MNXR103139

15. Aspartate carbamoyltransferase, EC 2.1.3.2
   L-Aspartate + Carbamoyl phosphate → N-Carbamoyl-L-aspartate + H+ + Phosphate  (cytosol)
   Genes: k141_166_10 or k141_88_4 or (k141_163_18 and k141_88_4)
   Rhea 20013, 20014; KEGG R01397; MetaNetX MNXR96080

16. Dihydroorotase, EC 3.5.2.3
   (S)-Dihydroorotate + H2O ⇌ N-Carbamoyl-L-aspartate + H+  (cytosol)
   Genes: k141_134_80 or k141_163_18 or k141_166_10
   Rhea 24296, 24297; KEGG R01993; MetaNetX MNXR97428

17. CTP synthase (glutamine), EC 6.3.4.2
   ATP + L-Glutamine + H2O + UTP → ADP + CTP + L-Glutamate + 2 H+ + Phosphate  (cytosol)
   Genes: k141_128_57
   Rhea 26426, 26427; KEGG R00573; MetaNetX MNXR96945

18. Dihydoorotic acid dehydrogenase (quinone8)
   (S)-Dihydroorotate + Ubiquinone-8 → Orotate + Ubiquinol-8  (cytosol)
   Genes: k141_149_151 or (k141_10_53 and k141_10_54) or (k141_10_53 and k141_149_151)
   Rhea 28687, 28688; MetaNetX MNXR97418

19. Dihydroorotic acid (menaquinone-8)
   (S)-Dihydroorotate + Menaquinone 8 → Menaquinol 8 + Orotate  (cytosol)
   Genes: k141_149_151 or (k141_10_53 and k141_10_54) or (k141_10_53 and k141_149_151)
   Rhea 29199, 29200; MetaNetX MNXR97421

20. Dihydoorotic acid dehydrogenase  irreversible, EC 1.3.99.11
   (S)-Dihydroorotate + O2 → Hydrogen peroxide + Orotate  (cytosol)
   Genes: k141_10_54
   Rhea 15441, 15442; MetaNetX MNXR97426

21. IMP dehydrogenase, EC 1.1.1.205
   H2O + IMP + Nicotinamide adenine dinucleotide → H+ + Nicotinamide adenine dinucleotide - reduced + Xanthosine 5'-phosphate  (cytosol)
   Genes: k141_31_21 or k141_40_41
   Rhea 11708, 11709; KEGG R01130; MetaNetX MNXR100830

22. GMP synthase, EC 6.3.5.2
   ATP + Ammonium + Xanthosine 5'-phosphate → AMP + GMP + 2 H+ + Diphosphate  (cytosol)
   Genes: k141_161_29 or k141_161_30 or k141_83_54
   Rhea 18301, 18302; KEGG R01230; MetaNetX MNXR100383

23. Guanylate kinase  GMPdATP, EC 2.7.4.8
   DATP + GMP ⇌ DADP + GDP  (cytosol)
   Genes: k141_161_15
   MetaNetX MNXR100145

24. GMP synthase, EC 6.3.5.2
   ATP + L-Glutamine + H2O + Xanthosine 5'-phosphate → AMP + L-Glutamate + GMP + 2 H+ + Diphosphate  (cytosol)
   Genes: k141_161_29 or k141_161_30 or k141_83_54
   Rhea 11680, 11681; KEGG R01231; MetaNetX MNXR100384

25. Orotidine-5'-phosphate decarboxylase, EC 4.1.1.23
   H+ + Orotidine 5'-phosphate → CO2 + UMP  (cytosol)
   Genes: k141_168_20
   Rhea 11596, 11597; KEGG R00965; MetaNetX MNXR102190

26. Phosphoribosylaminoimidazolesuccinocarboxamide synthase, EC 6.3.2.6
   5-amino-1-(5-phospho-D-ribosyl)imidazole-4-carboxylate + L-Aspartate + ATP → (S)-2-[5-Amino-1-(5-phospho-D-ribosyl)imidazole-4-carboxamido]succinate + ADP + H+ + Phosphate  (cytosol)
   Genes: k141_103_105
   Rhea 22628, 22629; KEGG R04591; MetaNetX MNXR108987

27. YUMP synthetase
   Alpha-D-Ribose 5-phosphate + Uracil ⇌ H2O + Pseudouridine 5 phosphate  (cytosol)
   Genes: k141_63_60 or (k141_159_39 and k141_173_9)
   MetaNetX MNXR103310

Genes: k141_159_38, k141_39_31, k141_137_149, k141_40_67, k141_148_11, k141_166_10, k141_88_4, k141_163_18, k141_128_57, k141_149_151, k141_10_53, k141_10_54, k141_106_30, k141_134_80, k141_14_6, k141_64_105, k141_161_15, k141_166_8, k141_27_65, k141_161_29, k141_161_30, k141_83_54, k141_31_21, k141_40_41, k141_168_20, k141_75_6, k141_103_105, k141_53_10, k141_63_60, k141_159_39, k141_173_9